One subsystem of 412418.11 (emmamglass/PATHGENN), a genome-scale metabolic model of Borrelia recurrentis A1: 4 reactions and 1 gene.
The model file names no subsystems; reactions are grouped by the subsystem or pathway that their identifiers have in BiGG, VMH, KEGG or MetaCyc, so a group may be only a fragment of its pathway.
Identifiers like cmed:FE773_02750 are KEGG genes, often of other species, which seem to stand in for this genome's matching genes.

1. Gtp 8,9-Hydrolase, EC 3.5.4.16
   H2O + GTP => Formamidopyrimidine nucleoside triphosphate + H+  (cytosol)
   Genes: cmed:FE773_02750

2. Formamidopyrimidine Nucleoside Triphosphate Amidohydrolase, EC 3.5.4.16
   H2O + Formamidopyrimidine nucleoside triphosphate <=> Formate + 2,5-Diaminopyrimidine nucleoside triphosphate + H+  (cytosol)
   Genes: cmed:FE773_02750

3. 2,5-Diaminopyrimidine Nucleoside Triphosphate Mutase, EC 3.5.4.16
   2,5-Diaminopyrimidine nucleoside triphosphate <=> 2,5-Diamino-6-(5'-triphosphoryl-3',4'-trihydroxy-2'-oxopentyl)- amino-4-oxopyrimidine  (cytosol)
   Genes: cmed:FE773_02750

4. 2-Amino-4-Hydroxy-6-(Erythro-1,2,3-Trihydroxypropyl) Dihydropteridine Triphosphate Hydrolase, EC 3.5.4.16
   2,5-Diamino-6-(5'-triphosphoryl-3',4'-trihydroxy-2'-oxopentyl)- amino-4-oxopyrimidine => 7,8-Dihydroneopterin 3'-triphosphate + H2O  (cytosol)
   Genes: cmed:FE773_02750

Subsystem: Folate biosynthesis